1321939.6 (emmamglass/Bacterial_Pathogens_GENRE_Database), a genome-scale metabolic model of Helicobacter pylori UM037: subsystems with one or two reactions
The model file names no subsystems; reactions are grouped by the subsystem or pathway that their identifiers have in BiGG, VMH, KEGG or MetaCyc, so a group may be only a fragment of its pathway.
Identifiers like hpyi:K750_02505 are KEGG genes, often of other species, which seem to stand in for this genome's matching genes.

1. Carbonic acid hydro-lyase, EC 4.2.1.1
   H2CO3 + H+ <-> CO2 + H2O  (cytosol)
   Genes: hpyi:K750_02505 or asip:AQUSIP_11000 or hpyi:K750_00155 or arq:BWQ92_12045
Subsystem: cyanate degradation

1. Hydroxymethylglutaryl Coenzyme A Lyase, EC 4.1.3.4
   HMG-CoA -> Acetyl-CoA + Acetoacetate  (cytosol)
2. Succinyl-Coa:Acetoacetate Coa-Transferase, EC 2.8.3.5
   Acetoacetate + Succinyl-CoA <-> Succinate + Acetoacetyl-CoA  (cytosol)
   Genes: hpyi:K750_05740 or hpyi:K750_05735 or bfv:C628_06315
Subsystem: Synthesis and degradation of ketone bodies

1. Cmp-3-Deoxy-D-Manno-Oct-2-Ulosonate:(Kdo)2-Lipid Iva 3-Deoxy-D-Manno-Oct-2-Ulosonate Transferase [(2->8) Glycosidic Bond-Forming], EC 2.4.99.14
   CMP-KDO + kdo2-lipid iva <-> Kdo3-lipid IVA + CMP + H+  (cytosol)
   Genes: hpyi:K750_06585 or hor:Hore_18890 or hhl:Halha_2401 or aace:A0U92_05830
Subsystem: Kdo transfer to lipid IVA III (Chlamydia)

1. Acetyl-Coa C-Acyltransferase, Putative / 3-Ketoacyl-Coa Thiolase, Putative, EC 2.3.1.9
   2 Acetyl-CoA <-> CoA + Acetoacetyl-CoA  (cytosol)
   Genes: hpyi:K750_05730
2. primary_alcohol:NAD+ oxidoreductase, EC 1.1.1.1, 1.1.1.71
   1-Alcohol + NAD <-> RCHO + NADH + H+  (cytosol)
   Genes: hya:HY04AAS1_1631
Subsystem: Fatty Acid Degradation

1. Acetyl-Coa C-Acyltransferase, Putative / 3-Ketoacyl-Coa Thiolase, Putative, EC 2.3.1.16, 2.3.1.9
   Butyryl-CoA + Acetyl-CoA <-> 3-Oxohexanoyl-CoA + CoA  (cytosol)
   Genes: hpyi:K750_05730
Subsystem: Fatty acid elongation

1. Transketolase, Putative, EC 2.2.1.1
   D-fructose-6-phosphate + Glyceraldehyde3-phosphate <-> D-Xylulose5-phosphate + D-Erythrose4-phosphate  (cytosol)
   Genes: hpyi:K750_03370
2. Sedoheptulose 1,7-Bisphosphate D-Glyceraldehyde-3-Phosphate-Lyase, EC 4.1.2.-, 4.1.2.13
   Glycerone-phosphate + D-Erythrose4-phosphate <-> Sedoheptulose 1,7-bisphosphate  (cytosol)
   Genes: hpyi:K750_07660
Subsystem: Carbon fixation in photosynthetic organisms

1. Formamidase, EC 3.5.1.49
   Formamide + H2O -> NH3 + Formate  (cytosol)
   Genes: hpys:HPSA20_1334 or hhp:HPSH112_06170
2. (5-Glutamyl)-peptide:amino-acid 5-glutamyltransferase, EC 2.3.2.2
   L-3-Cyanoalanine + L-Glutamate <-> gamma-Glutamyl-beta-cyanoalanine + H2O  (cytosol)
   Genes: hpyi:K750_02855
Subsystem: Cyanoamino acid metabolism

1. Udp-N-Acetyl-D-Glucosamine:Undecaprenyl-Phosphate N-Acetyl-D-Glucosamine Phosphotransferase, EC 2.7.8.33
   UDP-N-acetylglucosamine + Undecaprenylphosphate <-> UMP + Undecaprenyl diphospho N-acetyl-glucosamine  (cytosol)
   Genes: hen:HPSNT_07930
Subsystem: enterobacterial common antigen biosynthesis

1. Acrylamidase, EC 3.5.1.4
   Acrylamide + H2O -> Acrylate + NH3  (cytosol)
   Genes: hpyi:K750_03045 or vei:Veis_0353
Subsystem: Styrene degradation

1. Hexokinase, EC 2.7.1.1, 2.7.1.2
   D-Glucose + ATP <-> D-glucose-6-phosphate + ADP + H+  (cytosol)
   Genes: hph:HPLT_05460
2. myo-Inositol:NAD+ 2-oxidoreductase, EC 1.1.1.18
   L-Inositol + NAD <-> 2-Inosose + NADH + H+  (cytosol)
   Genes: bsau:DWV08_14330
Subsystem: Streptomycin biosynthesis

1. 4-epimerase, EC 5.1.3.2
   UDP-glucose <-> UDP-galactose  (cytosol)
   Genes: hpyi:K750_07070
Subsystem: Galactose metabolism

1. Phosphatidylcholine 2-acylhydrolase, EC 3.1.1.4
   Lecithin + H2O <-> Arachidonate + 2-Lysolecithin  (cytosol)
   Genes: hpyi:K750_03985
Subsystem: Arachidonic acid metabolism

1. Phosphatidylcholine 2-acylhydrolase, EC 3.1.1.4
   H2O + Lecithin <-> Linoleate + 2-Lysolecithin  (cytosol)
   Genes: hpyi:K750_03985
Subsystem: Linoleic acid metabolism

1. rxn07650, EC 3.1.1.32
   H2O + Lecithin <-> Linolenate + 3-Lysolecithin  (cytosol)
   Genes: hpyi:K750_03985
2. rxn07649, EC 3.1.1.4
   H2O + Lecithin <-> Linolenate + 2-Lysolecithin  (cytosol)
   Genes: hpyi:K750_03985
Subsystem: alpha-Linolenic acid metabolism

1. rxn07573, EC 1.1.1.-
   3-Oxostearoyl-CoA + NADPH + H+ <-> 3-Hydroxystearoyl-CoA + NADP  (cytosol)
   Genes: pmx:PERMA_1399 or hph:HPLT_02785
Subsystem: Biosynthesis of unsaturated fatty acids

1. L-Aspartate 1-Carboxy-Lyase (Beta-Alanine-Forming), EC 4.1.1.11, 4.1.1.15
   L-Aspartate + H+ -> beta-Alanine + CO2  (cytosol)
   Genes: hey:MWE_1561 or hcn:HPB14_00165
2. Pantoate:Beta-Alanine Ligase (Amp-Forming), EC 6.3.2.1
   Pantoate + ATP + beta-Alanine -> PPi + AMP + 2 H+ + PAN  (cytosol)
   Genes: hpyi:K750_00145
Subsystem: beta-Alanine metabolism

1. D-Arabinose-5-Phosphate Aldose-Ketose-Isomerase, EC 5.3.1.13
   D-Ribulose5-phosphate <-> D-Arabinose5-phosphate  (cytosol)
   Genes: hpyi:K750_01320
Subsystem: superpathway of (Kdo)2-lipid A biosynthesis

1. Reduced Ferredoxin:Acetylene Oxidoreductase (Atp-Hydrolysing), EC 1.18.6.1
   Ethyne + H2O + ATP + H+ + Reducedferredoxin <-> Ethylene + ADP + Phosphate + Oxidizedferredoxin  (cytosol)
   Genes: cfm:BJL90_12460 or mzi:HWN40_01995
2. cis-3-Chloro-2-propene-1-ol:NAD+ oxidoreductase, EC 1.1.1.1
   cis-3-Chloro-2-propene-1-ol + NAD <-> cis-3-Chloroallyl aldehyde + NADH + H+  (cytosol)
   Genes: hya:HY04AAS1_1631
Subsystem: Chloroalkane and chloroalkene degradation

1. ATP:molybdopterin adenylyltransferase, EC 2.7.7.75
   Molybdopterin + ATP <-> 5'-O-{[({[(5aR,8R,9aR)-2-amino-4-oxo-6-sulfanyl-7-sulfido-3,5,5a,8,9a,10-hexahydro-4H-pyrano[3,2-g]pteridin-8-yl]methoxy}phosphinato)oxy]phosphinato}adenosine + PPi  (cytosol)
   Genes: hhq:HPSH169_04100
2. Adenylyl-Molybdopterin:Molybdate Molybdate Transferase (Amp-Forming), EC 2.10.1.1
   Molybdate + 5'-O-{[({[(5aR,8R,9aR)-2-amino-4-oxo-6-sulfanyl-7-sulfido-3,5,5a,8,9a,10-hexahydro-4H-pyrano[3,2-g]pteridin-8-yl]methoxy}phosphinato)oxy]phosphinato}adenosine + H+ <-> Mo-molybdopterin + H2O + AMP  (cytosol)
   Genes: aai:AARI_04680 or fpl:Ferp_1948 or hpyi:K750_07685
Subsystem: molybdenum cofactor biosynthesis

1. Sulfatide sulfohydrolase, EC 3.1.6.1, 3.1.6.8
   Sulfatide + H2O <-> Cerebroside + Sulfate + H+  (cytosol)
   Genes: vir:X953_15095
Subsystem: Sphingolipid metabolism

1. Estrone 3-sulfate sulfohydrolase, EC 3.1.6.1, 3.1.6.2
   Estrone 3-sulfate + H2O -> Estrone + Sulfate + H+  (cytosol)
   Genes: vir:X953_15095
Subsystem: Steroid hormone biosynthesis

1. Propionate--Coa Ligase, EC 6.2.1.1, 6.2.1.17
   ATP + CoA + Propionate -> PPi + AMP + H+ + Propionyl-CoA  (cytosol)
   Genes: hpyi:K750_03580 or lok:Loa_02491
Subsystem: beta-alanine biosynthesis II

1. phenylacrylic acid decarboxylase, EC 4.1.1.-
   4-Coumarate + H+ -> 4-Vinylphenol + CO2  (cytosol)
   Genes: hpa:HPAG1_1437 or hpyi:K750_09015
2. rxn02415, EC 4.1.1.-
   Caffeate + H+ -> 3,4-Dihydroxystyrene + CO2  (cytosol)
   Genes: hpa:HPAG1_1437 or hpyi:K750_09015
Subsystem: Phenylpropanoid biosynthesis

1. delta2-isopentenyl-diphosphate:tRNA isopentenyltransferase, EC 2.5.1.75
   tRNA + DMAPP <-> tRNA containing 6-isopentenyladenosine + PPi  (cytosol)
   Genes: hpyi:K750_01395
Subsystem: Zeatin biosynthesis

1. ALAR, EC 5.1.1.1
   L-Alanine <-> D-Alanine  (cytosol)
   Genes: hpyi:K750_06500
2. ALAALAr, EC 6.3.2.4
   ATP + 2 D-Alanine -> ADP + Phosphate + H+ + Ala-Ala  (cytosol)
   Genes: hpyi:K750_06145
Subsystem: D-Alanine metabolism

1. O3-Acetyl-L-serine acetate-lyase (adding hydrogen sulfide), EC 2.5.1.47
   O-Acetyl-L-serine + Selenide <-> Acetate + Selenocysteine  (cytosol)
   Genes: hpyi:K750_09480
Subsystem: superpathway of seleno-compound metabolism

1. N-Acetyl-D-galactosaminyl-(N-acetylneuraminyl)-D-galactosyl-D- glucosylceramide N-acetylhexosaminohydrolase, EC 3.2.1.52
   GM2 + H2O <-> N-Acetyl-beta-D-galactosamine + GM3  (cytosol)
   Genes: gdj:Gdia_1396
Subsystem: Glycosphingolipid biosynthesis - ganglio series

1. S-Methyl-5'-Thioadenosine Amidohydrolase, EC 3.5.4.31
   H2O + H+ + 5-Methylthioadenosine <-> 5'-Deoxy-5'-methylthioinosine + NH3  (cytosol)
   Genes: mig:Metig_0166
Subsystem: S-methyl-5'-thioadenosine degradation III

1. GALU, EC 2.7.7.9
   UTP + Glucose-1-phosphate <-> PPi + UDP-glucose  (cytosol)
   Genes: hpyi:K750_05540
Subsystem: Pentose and glucuronate interconversions

1. Perillyl-alcohol:NAD+ oxidoreductase, EC 1.1.1.144
   Perillyl alcohol + NAD <-> Perillaldehyde + NADH + H+  (cytosol)
   Genes: ag:AAC25032
Subsystem: Limonene and pinene degradation

1. 1-deoxy-1-imino-D-erythrose 4-phosphate synthase, EC 2.2.1.1
   Aminofructose 6-phosphate + ribose-5-phosphate <-> Iminoerythrose 4-phosphate + Sedoheptulose7-phosphate  (cytosol)
   Genes: hpyi:K750_03370
Subsystem: Biosynthesis of ansamycins

1. Benzoyl-Coa,Nadph:Oxygen Oxidoreductase (2,3-Hydroxylating), EC 1.14.12.21, 1.14.13.208
   Benzoyl-CoA + NADPH + O2 + H+ -> 2,3-Dihydro-2,3-dihydroxybenzoyl-CoA + H2O + NADP  (cytosol)
   Genes: ppk:U875_06790
Subsystem: benzoyl-CoA degradation I (aerobic)

1. Trichloroethanol:NAD+ oxidoreductase, EC 1.1.1.1
   Chloral hydrate + NADH + H+ <-> Trichloroethanol + H2O + NAD  (cytosol)
   Genes: hya:HY04AAS1_1631
Subsystem: Metabolism of xenobiotics by cytochrome P450

1. Alcohol:Nad+ Oxidoreductase, EC 1.1.1.1
   (2-Naphthyl)methanol + NAD <-> 2-Naphthaldehyde + NADH + H+  (cytosol)
   Genes: hya:HY04AAS1_1631
2. 1-Hydroxymethylnaphthalene:Nad+ Oxidoreductase, EC 1.1.1.1
   1-Naphthalenemethanol + NAD <-> 1-Naphthaldehyde + NADH + H+  (cytosol)
   Genes: hya:HY04AAS1_1631
Subsystem: Naphthalene degradation

1. 3,4-Dihydroxyphenylglycolaldehyde Reductase, EC 1.1.1.1
   3,4-Dihydroxymandelaldehyde + NADH + H+ <-> 3,4-Dihydroxyphenylethyleneglycol + NAD  (cytosol)
   Genes: hya:HY04AAS1_1631
Subsystem: Tyrosine metabolism

1. Retinol Dehydrogenase, EC 1.1.1.1, 1.1.1.105
   Retinol + NAD <-> Retinal + NADH + H+  (cytosol)
   Genes: hya:HY04AAS1_1631
Subsystem: Retinol metabolism

1. 4-oxalocrotonate tautomerase, EC 5.3.2.-, 5.3.2.6
   2-Hydroxymuconate <-> 4-Oxalocrotonate  (cytosol)
   Genes: hpy:HP0924
Subsystem: Benzoate degradation

1. 2-Hydroxy-5-Methyl-Cis,Cis-Muconate 2-Oxo-5-Methyl-Cis-Muconate Isomerase, EC 5.3.2.-
   2-Hydroxy-5-methyl-cis,cis-muconate <-> 2-Oxo-5-methyl-cis-muconate  (cytosol)
   Genes: hpy:HP0924
Subsystem: Xylene degradation

1. 4-amino-5-aminomethyl-2-methylpyrimidine aminohydrolase, EC 3.5.99.2
   NH3 + Toxopyrimidine -> (4-amino-2-methylpyrimidin-5-yl)methanaminium + H2O + H+  (cytosol)
   Genes: hpyi:K750_02030
Subsystem: base-degraded thiamine salvage

1. rxn45238_c
   L-Cysteine <-> H2S + (2R)-2-azaniumyl-4-{[(2R)-2-azaniumyl-2-carboxylatoethyl]sulfanyl}butanoate  (cytosol)
Subsystem: hydrogen sulfide biosynthesis II (mammalian)

1. glycerol-3-phosphate acyltransferase (C18:0)
   Glycerol-3-phosphate + Stearoyl-[acyl-carrier protein] <-> 1-octadecanoyl-sn-glycerol 3-phosphate + ACP  (cytosol)
Subsystem: oleate biosynthesis III (cyanobacteria)

1. rxn46381_c
   ATP + L-Leucine + Indoleacetate -> PPi + AMP + H+  (cytosol)
Subsystem: superpathway of indole-3-acetate conjugate biosynthesis

1. rxn41010_c, EC 6.3.1.11
   ATP + L-Glutamate + Putrescine -> ADP + Phosphate + H+  (cytosol)
Subsystem: superpathway of L-arginine, putrescine, and 4-aminobutanoate degradation

1. RXN-1744
   H+ + 6 Glycolate -> 4 H2O + 2 CO2 + Acetate + 2 Succinate  (cytosol)
Subsystem: glycolate degradation II

1. Cytidine Diphosphoglyceride Pyrophosphorylase, EC 2.7.7.41
   (2R)-2,3-bis(octadecanoyloxy)propyl phosphate + CTP <-> PPi + CDP-1,2-dioctadecanoylglycerol  (cytosol)
Subsystem: superpathway of phospholipid biosynthesis I (bacteria)

1. (S)-2,3-Epoxysqualene mutase (cyclizing, cycloartenol-forming), EC 5.4.99.8
   Squalene 2,3-oxide <-> Cycloartenol  (cytosol)
Subsystem: Steroid biosynthesis

1. Acyl-Coa:Malonyl-Coa C-Acyltransferase (Decarboxylating, Oxoacyl- And Enoyl-Reducing, Thioester-Hydrolysing), EC 2.3.1.161
   11 NADPH + S-Adenosyl-L-methionine + Acetyl-CoA + 18 H+ + 8 Malonyl-CoA -> 6 H2O + 11 NADP + 9 CoA + 8 CO2 + S-Adenosyl-homocysteine + Dihydromonacolin L  (cytosol)
Subsystem: lovastatin biosynthesis

1. type III pantothenate kinase, EC 2.7.1.33
   ADP + H+ -> ATP + PAN  (cytosol)
Subsystem: superpathway of coenzyme A biosynthesis III (mammals)

1. NITROGENASE-RXN, EC 1.18.6.1
   8 Reduced-ferredoxins + 16 H2O + 16 ATP + N2 <-> 8 Oxidized-ferredoxins + 16 ADP + 16 Phosphate + 2 NH3 + 6 H+ + H2  (cytosol)
Subsystem: nitrogen fixation I (ferredoxin)